AGORA2 Acinetobacter baumannii AB 2008 15 52: Propanoate metabolism
Organism: Acinetobacter baumannii AB 2008 15 52
8 reactions and 10 genes.

- Acetoacetate + ATP + CoA → Acetoacetyl-CoA + AMP + Diphosphate in the cytosol. Acetoacetyl Coenzyme A:Acetate Coa-Transferase (EC 6.2.1.16), encoded by (B753_RS0112080 or B753_RS0107640) or ((B753_RS0112080 or B753_RS0106370 or B753_RS0107640) and unknown gene).
- ATP + CoA + Propionate → ADP + phosphate + Propanoyl-CoA in the cytosol. Acetate Coenzyme A Ligase (ADP-Forming) (EC 6.2.1.13), encoded by B753_RS0108405 and unknown gene.
- H2O + Oxaloacetate + Propanoyl-CoA → 2-methylcitrate(3-) + CoA + H+ in the cytosol. 2-Methylcitrate Synthase (EC 2.3.3.5), encoded by B753_RS0111140.
- 2-methylcitrate(3-) → (Z)-but-2-ene-1,2,3-tricarboxylate + H2O in the cytosol. 2-methylcitrate dehydratase (EC 4.2.1.79), encoded by B753_RS0111145.
- (Z)-but-2-ene-1,2,3-tricarboxylate + H2O ⇌ (2S,3R)-3-hydroxybutane-1,2,3-tricarboxylate in the cytosol. 2-Methylisocitrate Dehydratase (EC 4.2.1.99), encoded by B753_RS0103095.
- (2S,3R)-3-hydroxybutane-1,2,3-tricarboxylate ⇌ Pyruvate + Succinate in the cytosol. methylisocitrate lyase (EC 4.1.3.30), encoded by B753_RS0111135.
- phosphate + Propanoyl-CoA → CoA + Propanoyl phosphate in the cytosol. Phosphate acetyltransferase (EC 2.3.1.8), encoded by B753_RS0111660.
- ADP + Propanoyl phosphate ⇌ ATP + Propionate in the cytosol. Propionate kinase (EC 2.7.2.1), encoded by B753_RS0111655.

Genes: B753_RS0112080, B753_RS0107640, B753_RS0106370, B753_RS0108405, B753_RS0111145, B753_RS0111135, B753_RS0111140, B753_RS0103095, B753_RS0111655, B753_RS0111660